# Metabolic pathways - Clostridium botulinum Ba4 (part 3 of 5)
KEGG pathway cbi01100
Organism: Clostridium botulinum Ba4 (Prokaryotes > Bacteria > Clostridia > Clostridium)
The steps and any description are KEGG's general ones. This genome's genes are matched to them by orthology.

Heme biosynthesis, plants and bacteria, glutamate => heme (module M00121, partly present)
(10) Protoporphyrin <=> Heme. Reaction R00310. No gene is listed for this step.

Pimeloyl-ACP biosynthesis, BioC-BioH pathway, malonyl-ACP => pimeloyl-ACP (module M00572, partly present)
(1) Malonyl-[acyl-carrier protein] <=> Malonyl-[acp] methyl ester. Reaction R09543. No gene is listed for this step.
(2) Malonyl-[acp] methyl ester <=> 3-Ketoglutaryl-[acp] methyl ester. Malonyl-[acp] methyl ester + Malonyl-[acyl-carrier protein] <=> 3-Ketoglutaryl-[acp] methyl ester + CO2 + Acyl-carrier protein (R10115, EC 2.3.1.179). Catalysed by 3-oxoacyl-[acyl-carrier-protein] synthase II: fabF.
(3) 3-Ketoglutaryl-[acp] methyl ester <=> 3-Hydroxyglutaryl-[acp] methyl ester. 3-Ketoglutaryl-[acp] methyl ester + NADPH + H+ <=> 3-Hydroxyglutaryl-[acp] methyl ester + NADP+ (R10116, EC 1.1.1.100). Catalysed by 3-oxoacyl-[acyl-carrier protein] reductase: CLJ_B0579, fabG.
(4) 3-Hydroxyglutaryl-[acp] methyl ester <=> Enoylglutaryl-[acp] methyl ester. 3-Hydroxyglutaryl-[acp] methyl ester <=> Enoylglutaryl-[acp] methyl ester + H2O (R10117, EC 4.2.1.59). Catalysed by 3-hydroxyacyl-[acyl-carrier-protein] dehydratase: fabZ.
(5) Enoylglutaryl-[acp] methyl ester <=> Glutaryl-[acp] methyl ester. Reaction R10118. No gene is listed for this step.
(6) Glutaryl-[acp] methyl ester <=> 3-Ketopimeloyl-[acp] methyl ester. Glutaryl-[acp] methyl ester + Malonyl-[acyl-carrier protein] <=> 3-Ketopimeloyl-[acp] methyl ester + CO2 + Acyl-carrier protein (R10119, EC 2.3.1.179). Catalysed by 3-oxoacyl-[acyl-carrier-protein] synthase II: fabF.
(7) 3-Ketopimeloyl-[acp] methyl ester <=> 3-Hydroxypimeloyl-[acp] methyl ester. 3-Ketopimeloyl-[acp] methyl ester + NADPH + H+ <=> 3-Hydroxypimeloyl-[acp] methyl ester + NADP+ (R10120, EC 1.1.1.100). Catalysed by 3-oxoacyl-[acyl-carrier protein] reductase: CLJ_B0579, fabG.
(8) 3-Hydroxypimeloyl-[acp] methyl ester <=> Enoylpimeloyl-[acp] methyl ester. 3-Hydroxypimeloyl-[acp] methyl ester <=> Enoylpimeloyl-[acp] methyl ester + H2O (R10121, EC 4.2.1.59). Catalysed by 3-hydroxyacyl-[acyl-carrier-protein] dehydratase: fabZ.
(9) Enoylpimeloyl-[acp] methyl ester <=> Pimeloyl-[acyl-carrier protein] methyl ester. Reaction R10122. No gene is listed for this step.
(10) Pimeloyl-[acyl-carrier protein] methyl ester <=> Pimeloyl-[acyl-carrier protein]. Reaction R09725. No gene is listed for this step.

Reductive acetyl-CoA pathway (Wood-Ljungdahl pathway) (module M00377, partly present)
(1) CO2 <=> CO. CO + H2O + 2 Oxidized ferredoxin <=> CO2 + 2 Reduced ferredoxin + 2 H+ (R07157, EC 1.2.7.4). Catalysed by anaerobic carbon-monoxide dehydrogenase iron sulfur subunit: CLJ_B1447; anaerobic carbon-monoxide dehydrogenase catalytic subunit: CLJ_B1446, CLJ_B2428.
(2) From the substrate of step 1: CO2 <=> Formate. Reaction R00134 or R12754. No gene is listed for this step.
(3) Formate + Tetrahydrofolate <=> 10-Formyltetrahydrofolate. Reaction R00943 (fhs), as in step 4 of module M00140.
(4) 10-Formyltetrahydrofolate <=> 5,10-Methenyltetrahydrofolate. Reaction R01655 (folD, CLJ_B1212), as in step 3 of module M00140.
(5) 5,10-Methenyltetrahydrofolate <=> 5,10-Methylenetetrahydrofolate. Reaction R01220 (folD), as in step 2 of module M00140.
(6) 5,10-Methylenetetrahydrofolate <=> 5-Methyltetrahydrofolate. 5-Methyltetrahydrofolate + NAD+ <=> 5,10-Methylenetetrahydrofolate + NADH + H+ (R07168, EC 1.5.1.54). Catalysed by methylenetetrahydrofolate reductase (NADH): metF (CLJ_B1732).
(7) CO + 5-Methyltetrahydrofolate => Tetrahydrofolate + Acetyl-CoA. Reaction R02289 then R08433 or R10243. No gene is listed for this step.

Semi-phosphorylative Entner-Doudoroff pathway, gluconate => glycerate-3P (module M00308, partly present)
(1) D-Gluconic acid <=> 2-Dehydro-3-deoxy-D-gluconate. Reaction R01538. No gene is listed for this step.
(2) 2-Dehydro-3-deoxy-D-gluconate <=> 2-Dehydro-3-deoxy-6-phospho-D-gluconate. ATP + 2-Dehydro-3-deoxy-D-gluconate <=> ADP + 2-Dehydro-3-deoxy-6-phospho-D-gluconate (R01541, EC 2.7.1.45). Catalysed by 2-dehydro-3-deoxygluconokinase: CLJ_B0347.
(3) 2-Dehydro-3-deoxy-6-phospho-D-gluconate <=> D-Glyceraldehyde 3-phosphate + Pyruvate (R05605, EC 4.1.2.14). Catalysed by 2-dehydro-3-deoxyphosphogluconate aldolase / (4S)-4-hydroxy-2-oxoglutarate aldolase: eda (CLJ_B0346).
(4) D-Glyceraldehyde 3-phosphate <=> 3-Phospho-D-glyceroyl phosphate. Reaction R01061 (gap_1, gap_2), as in step 6 of module M00001. Alternatively: Reaction R01063 (gap_2), as in step 6 of module M00001.
(5) 3-Phospho-D-glyceroyl phosphate <=> 3-Phospho-D-glycerate. Reaction R01512 (pgk), as in step 7 of module M00001.

Pyrimidine deoxyribonucleotide biosynthesis, UDP => dTTP (module M00938, partly present)
(1) UDP <=> dUDP. dUDP + Thioredoxin disulfide + H2O <=> Thioredoxin + UDP (R02018, EC 1.17.4.1). Catalysed by ribonucleoside-diphosphate reductase alpha chain: nrdA (CLJ_B3042); ribonucleoside-diphosphate reductase beta chain: nrdB (CLJ_B3041).
(2) dUDP <=> dUTP. Reaction R02331. No gene is listed for this step.
(3) dUTP <=> dUMP. dUTP + H2O <=> dUMP + Diphosphate (R02100, EC 3.6.1.23). Catalysed by dUTP diphosphatase: dut (CLJ_B1276).
(4) dUMP <=> dTMP. dUMP + 5,10-Methylenetetrahydrofolate <=> Dihydrofolate + dTMP (R02101, EC 2.1.1.45). Catalysed by thymidylate synthase: thyA (CLJ_B0817). Alternatively: 5,10-Methylenetetrahydrofolate + dUMP + NADPH + H+ <=> Tetrahydrofolate + dTMP + NADP+ (R06613, EC 2.1.1.148). Catalysed by thymidylate synthase (FAD): thyX (CLJ_B3811).
(5) dTMP <=> dTDP. ATP + dTMP <=> ADP + dTDP (R02094, EC 2.7.4.9). Catalysed by dTMP kinase: CLJ_B0088.
(6) dTDP <=> dTTP. Reaction R02093. No gene is listed for this step.

Pyrimidine degradation, uracil => beta-alanine, thymine => 3-aminoisobutanoate (module M00046, partly present)
(1) Uracil <=> 5,6-Dihydrouracil. 5,6-Dihydrouracil + NAD+ <=> Uracil + NADH + H+ (R00977, EC 1.3.1.1). Catalysed by dihydropyrimidine dehydrogenase (NAD+) subunit PreT: CLJ_B3047; dihydropyrimidine dehydrogenase (NAD+) subunit PreA: CLJ_B3046.
(2) 5,6-Dihydrouracil <=> 3-Ureidopropionate. 5,6-Dihydrouracil + H2O <=> 3-Ureidopropionate (R02269, EC 3.5.2.2). Catalysed by dihydropyrimidinase: hydA (CLJ_B3140).
(3) 3-Ureidopropionate <=> beta-Alanine. Reaction R00905. No gene is listed for this step.
(4) New starting compound: Thymine <=> (R)-5,6-Dihydrothymine. (R)-5,6-Dihydrothymine + NAD+ <=> Thymine + NADH + H+ (R11026, EC 1.3.1.1). Catalysed by dihydropyrimidine dehydrogenase (NAD+) subunit PreT: CLJ_B3047; dihydropyrimidine dehydrogenase (NAD+) subunit PreA: CLJ_B3046.
(5) (R)-5,6-Dihydrothymine <=> (R)-3-Ureidoisobutyrate. (R)-5,6-Dihydrothymine + H2O <=> (R)-3-Ureidoisobutyrate (R03055, EC 3.5.2.2). Catalysed by dihydropyrimidinase: hydA.
(6) (R)-3-Ureidoisobutyrate <=> (R)-3-Amino-2-methylpropanoate. Reaction R04666. No gene is listed for this step.

Guanine ribonucleotide biosynthesis, IMP => GDP,GTP (module M00050, partly present)
(1) IMP <=> Xanthosine 5'-phosphate. IMP + NAD+ + H2O <=> Xanthosine 5'-phosphate + NADH + H+ (R01130, EC 1.1.1.205). Catalysed by IMP dehydrogenase: guaB (CLJ_B3576).
(2) Xanthosine 5'-phosphate <=> GMP. ATP + Xanthosine 5'-phosphate + Ammonia <=> AMP + Diphosphate + GMP (R01230, EC 6.3.5.2). Catalysed by GMP synthase (glutamine-hydrolysing): guaA (CLJ_B3575). Alternatively: ATP + Xanthosine 5'-phosphate + L-Glutamine + H2O <=> AMP + Diphosphate + GMP + L-Glutamate (R01231, EC 6.3.5.2). Catalysed by GMP synthase (glutamine-hydrolysing): guaA.
(3) GMP <=> GDP. ATP + GMP <=> ADP + GDP (R00332, EC 2.7.4.8). Catalysed by guanylate kinase: CLJ_0115, gmk (CLJ_B2744).
(4) GDP <=> GTP. Reaction R00330. No gene is listed for this step.

Deoxyribonucleotide biosynthesis, ADP/GDP/CDP/UDP => dATP/dGTP/dCTP/dUTP (module M00053, partly present)
(1) ADP <=> dADP. dADP + Thioredoxin disulfide + H2O <=> Thioredoxin + ADP (R02017, EC 1.17.4.1). Catalysed by ribonucleoside-diphosphate reductase alpha chain: nrdA; ribonucleoside-diphosphate reductase beta chain: nrdB.
(2) dADP <=> dATP. Reaction R01137. No gene is listed for this step.
(3) New starting compound: GDP <=> dGDP. dGDP + Thioredoxin disulfide + H2O <=> GDP + Thioredoxin (R02019, EC 1.17.4.1). Catalysed by ribonucleoside-diphosphate reductase alpha chain: nrdA; ribonucleoside-diphosphate reductase beta chain: nrdB.
(4) dGDP <=> dGTP. Reaction R01857. No gene is listed for this step.
(5) New starting compound: CDP <=> dCDP. dCDP + Thioredoxin disulfide + H2O <=> Thioredoxin + CDP (R02024, EC 1.17.4.1). Catalysed by ribonucleoside-diphosphate reductase alpha chain: nrdA; ribonucleoside-diphosphate reductase beta chain: nrdB.
(6) dCDP <=> dCTP. Reaction R02326. No gene is listed for this step.
(7) New starting compound: UDP <=> dUDP. Reaction R02018 (nrdA, nrdB), as in step 1 of module M00938.
(8) dUDP <=> dUTP. Reaction R02331. No gene is listed for this step.

Molybdenum cofactor biosynthesis, GTP => molybdenum cofactor (module M00880, partly present)
(1) GTP <=> (8S)-3',8-Cyclo-7,8-dihydroguanosine 5'-triphosphate. GTP + S-Adenosyl-L-methionine + Reduced acceptor <=> (8S)-3',8-Cyclo-7,8-dihydroguanosine 5'-triphosphate + 5'-Deoxyadenosine + L-Methionine + Acceptor (R09394, EC 4.1.99.22). Catalysed by GTP 3',8-cyclase: moaA (CLJ_B2144).
(2) (8S)-3',8-Cyclo-7,8-dihydroguanosine 5'-triphosphate <=> Precursor Z. (8S)-3',8-Cyclo-7,8-dihydroguanosine 5'-triphosphate + H2O <=> Precursor Z + Diphosphate (R11372, EC 4.6.1.17). Catalysed by cyclic pyranopterin monophosphate synthase: moaC (CLJ_B2143).
(3) Precursor Z <=> Molybdopterin. Reaction R09395. No gene is listed for this step.
(4) Molybdopterin <=> Adenylated molybdopterin. ATP + Molybdopterin <=> Diphosphate + Adenylated molybdopterin (R09726, EC 2.7.7.75). Catalysed by molybdopterin adenylyltransferase: mog (CLJ_B2147).
(5) Adenylated molybdopterin <=> Molybdoenzyme molybdenum cofactor. Adenylated molybdopterin + Molybdate <=> Molybdoenzyme molybdenum cofactor + AMP + H2O (R09735, EC 2.10.1.1). Catalysed by molybdopterin molybdotransferase: CLJ_B2145, moeA (CLJ_B2146).

UDP-ManNAc3NAcA biosynthesis, UDP-GlcNAc => UDP-ManNAc3NAcA (module M01035, partly present)
(1) UDP-N-acetyl-alpha-D-glucosamine <=> UDP-N-acetyl-2-amino-2-deoxy-D-glucuronate. UDP-N-acetyl-alpha-D-glucosamine + 2 NAD+ + H2O <=> UDP-N-acetyl-2-amino-2-deoxy-D-glucuronate + 2 NADH + 2 H+ (R00421, EC 1.1.1.136). Catalysed by UDP-N-acetyl-D-glucosamine dehydrogenase: CLJ_B3374.
(2) UDP-N-acetyl-2-amino-2-deoxy-D-glucuronate <=> UDP-2-acetamido-2-deoxy-alpha-D-ribo-hex-3-uluronate. UDP-N-acetyl-2-amino-2-deoxy-D-glucuronate + NAD+ <=> UDP-2-acetamido-2-deoxy-alpha-D-ribo-hex-3-uluronate + NADH + H+ (R10140, EC 1.1.1.335). Catalysed by UDP-N-acetyl-2-amino-2-deoxyglucuronate dehydrogenase: CLJ_B3373.
(3) UDP-2-acetamido-2-deoxy-alpha-D-ribo-hex-3-uluronate <=> UDP-2-acetamido-3-amino-2,3-dideoxy-alpha-D-glucuronate. UDP-2-acetamido-2-deoxy-alpha-D-ribo-hex-3-uluronate + L-Glutamate <=> UDP-2-acetamido-3-amino-2,3-dideoxy-alpha-D-glucuronate + 2-Oxoglutarate (R10141, EC 2.6.1.98). Catalysed by UDP-2-acetamido-2-deoxy-ribo-hexuluronate aminotransferase: CLJ_B0876.
(4) UDP-2-acetamido-3-amino-2,3-dideoxy-alpha-D-glucuronate <=> UDP-2,3-diacetamido-2,3-dideoxy-alpha-D-glucuronate. Reaction R10100. No gene is listed for this step.
(5) UDP-2,3-diacetamido-2,3-dideoxy-alpha-D-glucuronate <=> UDP-2,3-diacetamido-2,3-dideoxy-alpha-D-mannuronate (R09600, EC 5.1.3.23). Catalysed by UDP-GlcNAc3NAcA epimerase: CLJ_B3366.

C10-C20 isoprenoid biosynthesis, bacteria (module M00364, partly present)
(1) Dimethylallyl diphosphate + Isopentenyl diphosphate <=> Geranyl diphosphate. Dimethylallyl diphosphate + Isopentenyl diphosphate <=> Diphosphate + Geranyl diphosphate (R01658, EC 2.5.1.1). Catalysed by geranylgeranyl diphosphate synthase, type II: CLJ_B2070.
(2) Geranyl diphosphate + Isopentenyl diphosphate <=> trans,trans-Farnesyl diphosphate. Geranyl diphosphate + Isopentenyl diphosphate <=> Diphosphate + trans,trans-Farnesyl diphosphate (R02003, EC 2.5.1.10). Catalysed by geranylgeranyl diphosphate synthase, type II: CLJ_B2070.
(3) trans,trans-Farnesyl diphosphate + Isopentenyl diphosphate <=> Geranylgeranyl diphosphate. trans,trans-Farnesyl diphosphate + Isopentenyl diphosphate <=> Diphosphate + Geranylgeranyl diphosphate (R02061, EC 2.5.1.29). Catalysed by geranylgeranyl diphosphate synthase, type II: CLJ_B2070.

Adenine ribonucleotide biosynthesis, IMP => ADP,ATP (module M00049, partly present)
(1) IMP <=> N6-(1,2-Dicarboxyethyl)-AMP. GTP + IMP + L-Aspartate <=> GDP + Orthophosphate + N6-(1,2-Dicarboxyethyl)-AMP (R01135, EC 6.3.4.4). Catalysed by adenylosuccinate synthase: purA (CLJ_B3955).
(2) N6-(1,2-Dicarboxyethyl)-AMP <=> AMP. N6-(1,2-Dicarboxyethyl)-AMP <=> Fumarate + AMP (R01083, EC 4.3.2.2). Catalysed by adenylosuccinate lyase: purB.
(3) AMP <=> ADP. ATP + AMP <=> 2 ADP (R00127, EC 2.7.4.3). Catalysed by adenylate kinase: adk (CLJ_B3768).
(4) ADP <=> ATP. Reaction R00331. No gene is listed for this step.

Pyrimidine ribonucleotide biosynthesis, UMP => UDP/UTP,CDP/CTP (module M00052, partly present)
(1) UMP <=> UDP. ATP + UMP <=> ADP + UDP (R00158, EC 2.7.4.22). Catalysed by uridylate kinase: pyrH (CLJ_B2657).
(2) UDP <=> UTP. Reaction R00156. No gene is listed for this step.
(3) UTP <=> CTP. ATP + UTP + Ammonia <=> ADP + Orthophosphate + CTP (R00571, EC 6.3.4.2). Catalysed by CTP synthase: pyrG (CLJ_B0170). Alternatively: ATP + UTP + L-Glutamine + H2O <=> ADP + Orthophosphate + CTP + L-Glutamate (R00573, EC 6.3.4.2). Catalysed by CTP synthase: pyrG.
(4) CTP <=> CDP. Reaction R00570. No gene is listed for this step.

Isoleucine biosynthesis, threonine => 2-oxobutanoate => isoleucine (module M00570, partly present)
(1) L-Threonine <=> 2-Oxobutanoate. L-Threonine <=> 2-Oxobutanoate + Ammonia (R00996, EC 4.3.1.19). Catalysed by threonine dehydratase: ilvA (CLJ_B3814).
(2) 2-Oxobutanoate <=> (S)-2-Aceto-2-hydroxybutanoate. Reaction R08648. No gene is listed for this step.
(3) (S)-2-Aceto-2-hydroxybutanoate => (R)-3-Hydroxy-3-methyl-2-oxopentanoate. Reaction R05069. No gene is listed for this step.
(4) (R)-3-Hydroxy-3-methyl-2-oxopentanoate => (R)-2,3-Dihydroxy-3-methylpentanoate. Reaction R05068. No gene is listed for this step.
(5) (R)-2,3-Dihydroxy-3-methylpentanoate <=> (S)-3-Methyl-2-oxopentanoic acid. (R)-2,3-Dihydroxy-3-methylpentanoate <=> (S)-3-Methyl-2-oxopentanoic acid + H2O (R05070, EC 4.2.1.9). Catalysed by dihydroxy-acid dehydratase: ilvD (CLJ_B0345).
(6) (S)-3-Methyl-2-oxopentanoic acid <=> L-Isoleucine. L-Isoleucine + 2-Oxoglutarate <=> (S)-3-Methyl-2-oxopentanoic acid + L-Glutamate (R02199, EC 2.6.1.42). Catalysed by branched-chain amino acid aminotransferase: ilvE, CLJ_B2983.

Cysteine biosynthesis, methionine => cysteine (module M00609, partly present)
(1) L-Methionine <=> S-Adenosyl-L-methionine. Orthophosphate + Diphosphate + S-Adenosyl-L-methionine <=> ATP + L-Methionine + H2O (R00177, EC 2.5.1.6). Catalysed by S-adenosylmethionine synthetase: metK_2 (CLJ_0017), metK_1 (CLJ_B0212).
(2) S-Adenosyl-L-methionine <=> S-Adenosyl-L-homocysteine. Reaction R10404. No gene is listed for this step.
(3) S-Adenosyl-L-homocysteine <=> S-Ribosyl-L-homocysteine. S-Adenosyl-L-homocysteine + H2O <=> S-Ribosyl-L-homocysteine + Adenine (R00194, EC 3.2.2.9). Catalysed by adenosylhomocysteine nucleosidase: mtnN (CLJ_B1573).
(4) S-Ribosyl-L-homocysteine <=> L-Homocysteine. S-Ribosyl-L-homocysteine <=> (S)-4,5-Dihydroxypentane-2,3-dione + L-Homocysteine (R01291, EC 4.4.1.21). Catalysed by S-ribosylhomocysteine lyase: luxS (CLJ_B0791).
(5) L-Homocysteine <=> L-Cystathionine. Reaction R10305. No gene is listed for this step.
(6) L-Cystathionine <=> L-Cysteine. Reaction R01001. No gene is listed for this step.

Thiamine biosynthesis, archaea, AIR (+ NAD+) => TMP/TPP (module M00896, partly present)
(1) Glycine + NAD+ <=> ADP-5-ethyl-4-methylthiazole-2-carboxylate. Reaction R12026. No gene is listed for this step.
(2) ADP-5-ethyl-4-methylthiazole-2-carboxylate <=> 2-(2-Carboxy-4-methylthiazol-5-yl)ethyl phosphate. Reaction R10711. No gene is listed for this step.
(3) New starting compound: Aminoimidazole ribotide <=> 4-Amino-2-methyl-5-(phosphooxymethyl)pyrimidine. Aminoimidazole ribotide + S-Adenosyl-L-methionine <=> 4-Amino-2-methyl-5-(phosphooxymethyl)pyrimidine + 5'-Deoxyadenosine + L-Methionine + Formate + CO (R03472, EC 4.1.99.17). Catalysed by phosphomethylpyrimidine synthase: thiC (CLJ_B3165).
(4) 4-Amino-2-methyl-5-(phosphooxymethyl)pyrimidine <=> 4-Amino-5-hydroxymethyl-2-methylpyrimidine diphosphate. Reaction R04509 (thiD_1, thiD_2), as in step 3 of module M00899.
(5) 4-Amino-5-hydroxymethyl-2-methylpyrimidine diphosphate + 2-(2-Carboxy-4-methylthiazol-5-yl)ethyl phosphate <=> Thiamin monophosphate. 4-Amino-5-hydroxymethyl-2-methylpyrimidine diphosphate + 2-(2-Carboxy-4-methylthiazol-5-yl)ethyl phosphate <=> Thiamin monophosphate + Diphosphate + CO2 (R10712, EC 2.5.1.3). Catalysed by thiamine-phosphate pyrophosphorylase: thiE.
(6) Thiamin monophosphate <=> Thiamin diphosphate. Reaction R00617. No gene is listed for this step.

Polyamine biosynthesis, arginine => agmatine => putrescine => spermidine (module M00133, partly present)
(1) L-Arginine <=> Agmatine. L-Arginine <=> Agmatine + CO2 (R00566, EC 4.1.1.19). Catalysed by arginine decarboxylase: CLJ_B3383.
(2) Agmatine <=> Putrescine. Reaction R01157. No gene is listed for this step.
(3) New starting compound: S-Adenosyl-L-methionine <=> S-Adenosylmethioninamine. S-Adenosyl-L-methionine + H+ <=> S-Adenosylmethioninamine + CO2 (R00178, EC 4.1.1.50). Catalysed by S-adenosylmethionine decarboxylase: speD (CLJ_B3649).
(4) S-Adenosylmethioninamine + Putrescine <=> Spermidine. Reaction R01920. No gene is listed for this step.

Acylglycerol degradation (module M00098, partly present)
(1) Triacylglycerol <=> 1,2-Diacyl-sn-glycerol. Triacylglycerol + H2O <=> 1,2-Diacyl-sn-glycerol + Fatty acid (R02250, EC 3.1.1.3). Catalysed by triacylglycerol lipase: lipA (CLJ_B0899), CLJ_B2275.
(2) 1,2-Diacyl-sn-glycerol <=> 1-Acylglycerol. 1,2-Diacyl-sn-glycerol + H2O <=> 1-Acylglycerol + Fatty acid (R02687, EC 3.1.1.3). Catalysed by triacylglycerol lipase: lipA, CLJ_B2275.
(3) 1-Acylglycerol <=> Glycerol. Reaction R01351. No gene is listed for this step.

dTDP-L-Rha biosynthesis, Glc-1P => dTDP-L-Rha (module M00793, partly present)
(1) D-Glucose 1-phosphate <=> dTDP-glucose. dTTP + D-Glucose 1-phosphate <=> Diphosphate + dTDP-glucose (R02328, EC 2.7.7.24). Catalysed by glucose-1-phosphate thymidylyltransferase: CLJ_B2269.
(2) dTDP-glucose <=> dTDP-4-oxo-6-deoxy-D-glucose. dTDP-glucose <=> dTDP-4-oxo-6-deoxy-D-glucose + H2O (R06513, EC 4.2.1.46). Catalysed by dTDP-glucose 4,6-dehydratase: rfbB (CLJ_B2270).
(3) dTDP-4-oxo-6-deoxy-D-glucose <=> dTDP-4-dehydro-beta-L-rhamnose. Reaction R06514. No gene is listed for this step.
(4) dTDP-4-dehydro-beta-L-rhamnose <=> dTDP-L-rhamnose. Reaction R02777. No gene is listed for this step.

GDP-Man biosynthesis, Fru-6P => GDP-Man (module M01000, partly present)
(1) D-Fructose 6-phosphate <=> D-Mannose 6-phosphate. D-Mannose 6-phosphate <=> D-Fructose 6-phosphate (R00772, EC 5.3.1.8). Catalysed by mannose-6-phosphate isomerase: manA (CLJ_B0471).
(2) D-Mannose 6-phosphate <=> D-Mannose 1-phosphate. Reaction R01818. No gene is listed for this step.
(3) D-Mannose 1-phosphate <=> GDP-mannose. GTP + D-Mannose 1-phosphate <=> Diphosphate + GDP-mannose (R00885, EC 2.7.7.13). Catalysed by mannose-1-phosphate guanylyltransferase: CLJ_B0140.

Further reactions
- Hexanoyl-CoA <=> trans-Hex-2-enoyl-CoA. Hexanoyl-CoA + FAD <=> trans-Hex-2-enoyl-CoA + FADH2 (R04751, EC 1.3.8.1). Catalysed by butyryl-CoA dehydrogenase: bcd (CLJ_B3471).
- 3-Oxohexanoyl-CoA <=> Butanoyl-CoA + Acetyl-CoA. Acetyl-CoA + Butanoyl-CoA <=> CoA + 3-Oxohexanoyl-CoA (R01177, EC 2.3.1.9). Catalysed by acetyl-CoA C-acetyltransferase: CLJ_B3472.
- Butanoyl-CoA <=> Crotonoyl-CoA. Butanoyl-CoA + FAD <=> FADH2 + Crotonoyl-CoA (R01175, EC 1.3.8.1). Catalysed by butyryl-CoA dehydrogenase: bcd.
- Crotonoyl-CoA <=> (S)-3-Hydroxybutanoyl-CoA. (S)-3-Hydroxybutanoyl-CoA <=> Crotonoyl-CoA + H2O (R03026, EC 4.2.1.150). Catalysed by short-chain-enoyl-CoA hydratase: crt (CLJ_B3474).
- Acetoacetyl-CoA <=> Acetyl-CoA. 2 Acetyl-CoA <=> CoA + Acetoacetyl-CoA (R00238, EC 2.3.1.9). Catalysed by acetyl-CoA C-acetyltransferase: CLJ_B3472.
- Acetaldehyde <=> Acetyl-CoA. Acetaldehyde + CoA + NAD+ <=> Acetyl-CoA + NADH + H+ (R00228, EC 1.2.1.10). Catalysed by acetaldehyde dehydrogenase (acetylating): eutE (CLJ_B2312); acetaldehyde dehydrogenase / alcohol dehydrogenase: adhE (CLJ_B0401).
- Pyruvate <=> Phosphoenolpyruvate. ATP + Pyruvate + Orthophosphate <=> AMP + Phosphoenolpyruvate + Diphosphate (R00206, EC 2.7.9.1). Catalysed by pyruvate, orthophosphate dikinase: ppdK (CLJ_B3198).
- Pyruvate <=> Oxaloacetate. ATP + Pyruvate + HCO3- <=> ADP + Orthophosphate + Oxaloacetate (R00344, EC 6.4.1.1). Catalysed by pyruvate carboxylase: pyc (CLJ_B3593).
- 2-Oxoglutarate <=> L-Glutamate. L-Glutamate + NADP+ + H2O <=> 2-Oxoglutarate + Ammonia + NADPH + H+ (R00248, EC 1.4.1.13). Catalysed by glutamate synthase (NADPH) small chain: gltA_1 (CLJ_B1754), gltA_2 (CLJ_B3585).
- 5'-Methylthioadenosine <=> 5-Methylthio-D-ribose. 5'-Methylthioadenosine + H2O <=> Adenine + 5-Methylthio-D-ribose (R01401, EC 3.2.2.9). Catalysed by adenosylhomocysteine nucleosidase: mtnN.
- 5-Methylthio-D-ribose <=> S-Methyl-5-thio-D-ribose 1-phosphate. ATP + 5-Methylthio-D-ribose <=> ADP + S-Methyl-5-thio-D-ribose 1-phosphate (R04143, EC 2.7.1.100). Catalysed by 5-methylthioribose kinase: mtnK (CLJ_B1310).
- 5'-Methylthioadenosine <=> S-Methyl-5-thio-D-ribose 1-phosphate. 5'-Methylthioadenosine + Orthophosphate <=> Adenine + S-Methyl-5-thio-D-ribose 1-phosphate (R01402, EC 2.4.2.28). Catalysed by purine-nucleoside/S-methyl-5'-thioadenosine phosphorylase / adenosine deaminase: CLJ_B2759.
- S-Methyl-5-thio-D-ribose 1-phosphate <=> S-Methyl-5-thio-D-ribulose 1-phosphate (R04420, EC 5.3.1.23). Catalysed by methylthioribose-1-phosphate isomerase: mtnA (CLJ_B1311).
- (R)-2,3-Dihydroxy-3-methylbutanoate <=> 3-Methyl-2-oxobutanoic acid. (R)-2,3-Dihydroxy-3-methylbutanoate <=> 3-Methyl-2-oxobutanoic acid + H2O (R04441, EC 4.2.1.9). Catalysed by dihydroxy-acid dehydratase: ilvD.
- (5S,6S)-6-Amino-5-hydroxycyclohexa-1,3-diene-1-carboxylate <=> (1R,6S)-6-Amino-5-oxocyclohex-2-ene-1-carboxylate (R09707, EC 5.3.3.17). Catalysed by trans-2,3-dihydro-3-hydroxyanthranilate isomerase: CLJ_B2388.
- L-2-Aminoadipate <=> 2-Oxoadipate. L-2-Aminoadipate + 2-Oxoglutarate <=> 2-Oxoadipate + L-Glutamate (R01939, EC 2.6.1.39). Catalysed by 2-aminoadipate transaminase: CLJ_B1980.
- D-Glycerate <=> 2-Phospho-D-glycerate. D-Glycerate + ATP <=> 2-Phospho-D-glycerate + ADP (R08572, EC 2.7.1.165). Catalysed by glycerate 2-kinase: glxK (CLJ_B2445).
- alpha-D-Glucose 6-phosphate <=> beta-D-Glucose 6-phosphate (R02739, EC 5.3.1.9). Catalysed by glucose-6-phosphate isomerase: pgi.
- Glyoxylate + L-Glutamate <=> 2-Oxoglutarate + Glycine. Glycine + 2-Oxoglutarate <=> Glyoxylate + L-Glutamate (R00372, EC 2.6.1.-). Catalysed by 2-aminoadipate transaminase: CLJ_B1980.
- Glyoxylate <=> Glycine. L-Alanine + Glyoxylate <=> Pyruvate + Glycine (R00369, EC 2.6.1.-). Catalysed by 2-aminoadipate transaminase: CLJ_B1980.
- Uridine <=> alpha-D-Ribose 1-phosphate. Uridine + Orthophosphate <=> Uracil + alpha-D-Ribose 1-phosphate (R01876, EC 2.4.2.2). Catalysed by pyrimidine-nucleoside phosphorylase: pdp (CLJ_B2036); purine/pyrimidine-nucleoside phosphorylase: CLJ_B3453.
- D-Ribulose 1-phosphate <=> Glycerone phosphate. D-Ribulose 1-phosphate <=> Glycerone phosphate + Glycolaldehyde (R12696, EC 4.1.2.17). Catalysed by L-fuculose-phosphate aldolase: araD (CLJ_B1316).
- L-Tyrosine <=> Iminoglycine. L-Tyrosine + S-Adenosyl-L-methionine + Reduced acceptor <=> Iminoglycine + 4-Cresol + 5'-Deoxyadenosine + L-Methionine + Acceptor (R10246, EC 4.1.99.19). Catalysed by 2-iminoacetate synthase: CLJ_B3912.
- Xylitol <=> D-Xylulose. Xylitol + NAD+ <=> D-Xylulose + NADH + H+ (R01896, EC 1.1.1.14). Catalysed by L-iditol 2-dehydrogenase: CLJ_B2345, CLJ_B3725.
- Phenylacetic acid <=> Phenylacetyl-CoA. ATP + Phenylacetic acid + CoA <=> AMP + Diphosphate + Phenylacetyl-CoA (R02539, EC 6.2.1.30). Catalysed by phenylacetate-CoA ligase: CLJ_0027.
- (3S)-3-Hydroxyadipyl-CoA <=> 3-Oxoadipyl-CoA. (3S)-3-Hydroxyadipyl-CoA + NAD+ <=> 3-Oxoadipyl-CoA + NADH + H+ (R06941, EC 1.1.1.157). Catalysed by 3-hydroxybutyryl-CoA dehydrogenase: hbd (CLJ_B3473).
- L-Leucine <=> 4-Methyl-2-oxopentanoate. L-Leucine + 2-Oxoglutarate <=> 4-Methyl-2-oxopentanoate + L-Glutamate (R01090, EC 2.6.1.42). Catalysed by branched-chain amino acid aminotransferase: ilvE, CLJ_B2983.
- Oxaloacetate <=> L-Aspartate. L-Aspartate + 2-Oxoglutarate <=> Oxaloacetate + L-Glutamate (R00355, EC 2.6.1.1). Catalysed by aspartate aminotransferase: aspB_1 (CLJ_B1982), aspB (CLJ_B2623); aspartate aminotransferase: CLJ_B1059.
- CO2 <=> Formylmethanofuran. Formylmethanofuran + 2 Oxidized ferredoxin + H2O <=> Methanofuran + 2 Reduced ferredoxin + CO2 + 2 H+ (R03015, EC 1.2.7.12). Catalysed by formylmethanofuran dehydrogenase subunit E: CLJ_B1863.
- Anthraniloyl-CoA <=> 2-Methylquinolin-4-ol. Anthraniloyl-CoA + 2 Malonyl-CoA <=> 2-Methylquinolin-4-ol + 3 CO2 + 3 CoA (R12049, EC 2.3.1.-). Catalysed by acyl carrier protein: acpP_1 (CLJ_B2680), acpP_2 (CLJ_B3932).
- Nitrogen <=> Ammonia. 16 ATP + Nitrogen + 8 Reduced ferredoxin + 8 H+ + 16 H2O <=> 16 Orthophosphate + 16 ADP + 8 Oxidized ferredoxin + 2 Ammonia + Hydrogen (R05185, EC 1.18.6.1). Catalysed by nitrogenase iron protein NifH: nifH (CLJ_B0762).
- D-Glyceraldehyde 3-phosphate <=> 3-Phospho-D-glycerate. D-Glyceraldehyde 3-phosphate + NADP+ + H2O <=> 3-Phospho-D-glycerate + NADPH + H+ (R01058, EC 1.2.1.9). Catalysed by glyceraldehyde-3-phosphate dehydrogenase (NADP+): gapN (CLJ_B1296).
- Thiamin monophosphate <=> Thiamine. Thiamin monophosphate + H2O <=> Thiamine + Orthophosphate (R02135, EC 3.1.3.100). Catalysed by ribosome biogenesis GTPase / thiamine phosphate phosphatase: rsgA (CLJ_B2733).
- Thiamine <=> Thiamin diphosphate. ATP + Thiamine <=> AMP + Thiamin diphosphate (R00619, EC 2.7.6.2). Catalysed by thiamine pyrophosphokinase: CLJ_B2731.
- 2-trans,6-trans-Farnesal <=> Farnesoic acid. 2-trans,6-trans-Farnesal + NAD+ + H2O <=> Farnesoic acid + NADH + H+ (R08146, EC 1.2.1.3). Catalysed by aldehyde dehydrogenase (NAD+): CLJ_B1148.
- 7,8-Diaminononanoate <=> Dethiobiotin. ATP + 7,8-Diaminononanoate + CO2 <=> ADP + Orthophosphate + Dethiobiotin (R03182, EC 6.3.3.3). Catalysed by dethiobiotin synthetase: bioD (CLJ_B2471).
- Dethiobiotin <=> Biotin. Dethiobiotin + Sulfur donor + 2 S-Adenosyl-L-methionine + 2 e- + 2 H+ <=> Biotin + 2 L-Methionine + 2 5'-Deoxyadenosine (R01078, EC 2.8.1.6). Catalysed by biotin synthase: bioB (CLJ_B2472), CLJ_B3911.
- 7,8-Dihydroneopterin 3'-triphosphate <=> 6-Pyruvoyltetrahydropterin. 7,8-Dihydroneopterin 3'-triphosphate <=> 6-Pyruvoyltetrahydropterin + Triphosphate (R04286, EC 4.2.3.12). Catalysed by 6-pyruvoyltetrahydropterin/6-carboxytetrahydropterin synthase: CLJ_B0869, queD.
- Ammonia <=> L-Glutamine. ATP + L-Glutamate + Ammonia <=> ADP + Orthophosphate + L-Glutamine (R00253, EC 6.3.1.2). Catalysed by glutamine synthetase: CLJ_B3894.
- 2,4-Bis(acetamido)-2,4,6-trideoxy-beta-L-altropyranose <=> Pseudaminic acid. 2,4-Bis(acetamido)-2,4,6-trideoxy-beta-L-altropyranose + Phosphoenolpyruvate + H2O <=> Pseudaminic acid + Orthophosphate (R09841, EC 2.5.1.97). Catalysed by pseudaminic acid synthase: CLJ_B2947.
- (2R)-O-Phospho-3-sulfolactate <=> (2R)-3-Sulfolactate. (2R)-O-Phospho-3-sulfolactate + H2O <=> (2R)-3-Sulfolactate + Orthophosphate (R05789, EC 3.1.3.71). Catalysed by 2-phosphosulfolactate phosphatase: CLJ_B3884.
- D-Glyceraldehyde <=> D-Glycerate. D-Glyceraldehyde + H2O + Oxidized ferredoxin <=> D-Glycerate + H+ + Reduced ferredoxin (R08571, EC 1.2.7.5). Catalysed by aldehyde:ferredoxin oxidoreductase: aor (CLJ_B2140).
- L-Tyrosine <=> 3-(4-Hydroxyphenyl)pyruvate. L-Tyrosine + 2-Oxoglutarate <=> 3-(4-Hydroxyphenyl)pyruvate + L-Glutamate (R00734, EC 2.6.1.1, 2.6.1.9). Catalysed by aspartate aminotransferase: aspB_1, aspB; histidinol-phosphate aminotransferase: hisC; aspartate aminotransferase: CLJ_B1059.
- Propanoyl-CoA <=> Propenoyl-CoA. Electron-transferring flavoprotein + Propanoyl-CoA <=> Reduced electron-transferring flavoprotein + Propenoyl-CoA (R04432, EC 1.3.8.1). Catalysed by butyryl-CoA dehydrogenase: bcd.
- Ascorbate <=> L-Ascorbate 6-phosphate. Protein N(pi)-phospho-L-histidine + Ascorbate <=> Protein histidine + L-Ascorbate 6-phosphate (R07671, EC 2.7.1.194). Catalysed by ascorbate PTS system EIIA or EIIAB component: CLJ_B2360; ascorbate PTS system EIIB component: CLJ_B2359; ascorbate PTS system EIIC component: CLJ_B2358.
- Dimethylamine <=> 2-(Methylthio)ethanesulfonate. Dimethylamine + Coenzyme M <=> 2-(Methylthio)ethanesulfonate + Methylamine (R09999, EC 2.1.1.247, 2.1.1.249). Catalysed by dimethylamine corrinoid protein: mtbC (CLJ_B1597).
- L-Serine <=> Pyruvate. L-Serine <=> Pyruvate + Ammonia (R00220, EC 4.3.1.17, 4.3.1.19). Catalysed by L-serine dehydratase: sdhB (CLJ_B1255), sdhA (CLJ_B1256); threonine dehydratase: ilvA.
- 3-Aminopropanal <=> beta-Alanine. 3-Aminopropanal + NAD+ + H2O <=> beta-Alanine + NADH + H+ (R00904, EC 1.2.1.3). Catalysed by aldehyde dehydrogenase (NAD+): CLJ_B1148.
- 8-Amino-7-(carboxyamino)nonanoate <=> Dethiobiotin. 8-Amino-7-(carboxyamino)nonanoate + ATP <=> Dethiobiotin + ADP + Orthophosphate (R12934, EC 6.3.3.3). Catalysed by dethiobiotin synthetase: bioD.
- Decaprenol phosphate + UDP-N-acetyl-D-glucosamine <=> GlcNAc-pyrophosphoryldecaprenol. UDP-N-acetyl-D-glucosamine + Decaprenol phosphate <=> UMP + GlcNAc-pyrophosphoryldecaprenol (R12075, EC 2.7.8.35). Catalysed by UDP-GlcNAc:undecaprenyl-phosphate/decaprenyl-phosphate GlcNAc-1-phosphate transferase: tagO (CLJ_B0186).
- Glycerone <=> Glycerone phosphate. ATP + Glycerone <=> ADP + Glycerone phosphate (R01011, EC 2.7.1.29). Catalysed by triose/dihydroxyacetone kinase / FAD-AMP lyase (cyclizing): dhaKL (CLJ_B1020).
- (S)-1-Pyrroline-5-carboxylate <=> L-Proline. L-Proline + NADP+ <=> (S)-1-Pyrroline-5-carboxylate + NADPH + H+ (R01251, EC 1.5.1.2). Catalysed by pyrroline-5-carboxylate reductase: proC (CLJ_B3454).
- Sulfite <=> Hydrogen sulfide. Hydrogen sulfide + 3 NADP+ + 3 H2O <=> Sulfite + 3 NADPH + 3 H+ (R00858, EC 1.8.1.2). Catalysed by anaerobic sulfite reductase subunit C: arsC (CLJ_B1010); anaerobic sulfite reductase subunit A: asrA (CLJ_B1008); anaerobic sulfite reductase subunit B: asrB (CLJ_B1009).
- 1-Acyl-sn-glycerol 3-phosphate <=> Phosphatidate. Phosphatidate + CoA <=> 1-Acyl-sn-glycerol 3-phosphate + Acyl-CoA (R02241, EC 2.3.1.51). Catalysed by 1-acyl-sn-glycerol-3-phosphate acyltransferase: plsD (CLJ_B0256), CLJ_B0484.
- 2,5-Dioxopentanoate <=> 2-Oxoglutarate. 2,5-Dioxopentanoate + NADP+ + H2O <=> 2-Oxoglutarate + NADPH + H+ (R00264, EC 1.2.1.3). Catalysed by aldehyde dehydrogenase (NAD+): CLJ_B1148.
- (S)-1-Pyrroline-5-carboxylate <=> L-Proline. L-Proline + NAD+ <=> (S)-1-Pyrroline-5-carboxylate + NADH + H+ (R01248, EC 1.5.1.2). Catalysed by pyrroline-5-carboxylate reductase: proC.
- 3-Phospho-D-glycerate <=> 3-Phosphonooxypyruvate. 3-Phospho-D-glycerate + NAD+ <=> 3-Phosphonooxypyruvate + NADH + H+ (R01513, EC 1.1.1.95). Catalysed by D-3-phosphoglycerate dehydrogenase / 2-oxoglutarate reductase: CLJ_B1174.
- Chorismate <=> Prephenate (R01715, EC 5.4.99.5). Catalysed by chorismate mutase: aroH (CLJ_B1987); chorismate mutase: CLJ_B3267.
- Phenylpyruvate <=> L-Phenylalanine. L-Phenylalanine + 2-Oxoglutarate <=> Phenylpyruvate + L-Glutamate (R00694, EC 2.6.1.1, 2.6.1.9). Catalysed by aspartate aminotransferase: aspB_1, aspB; histidinol-phosphate aminotransferase: hisC; aspartate aminotransferase: CLJ_B1059.
- L-Glutamate <=> 4-Aminobutanoate. L-Glutamate <=> 4-Aminobutanoate + CO2 (R00261, EC 4.1.1.15). Catalysed by glutamate decarboxylase: CLJ_B2119.
- L-Ornithine <=> D-Ornithine (R00672, EC 5.1.1.12). Catalysed by ornithine racemase: CLJ_B2179, CLJ_B2206.
- D-Glucose 1-phosphate <=> D-Glucose 6-phosphate (R08639, EC 5.4.2.2). Catalysed by phosphoglucomutase: CLJ_B3381, CLJ_B3958.
- UDP-N-acetyl-alpha-D-glucosamine <=> UDP-N-acetyl-D-mannosamine (R00420, EC 5.1.3.14). Catalysed by UDP-N-acetylglucosamine 2-epimerase (non-hydrolysing): mnaA (CLJ_B0187).
- Hexadecanoic acid <=> Palmitoyl-CoA. ATP + Hexadecanoic acid + CoA <=> AMP + Palmitoyl-CoA + Diphosphate (R01280, EC 6.2.1.3). Catalysed by long-chain-fatty-acid---CoA ligase: CLJ_B2814.
- Ubiquinone + NADH + H+ => Ubiquinol + NAD+. Ubiquinone + NADH + H+ + 4 H+ <=> Ubiquinol + NAD+ + 4 H+ (R11945, EC 7.1.1.2). Catalysed by NADH-quinone oxidoreductase subunit E: CLJ_B2022; NADH-quinone oxidoreductase subunit F: CLJ_B2021; NADH-quinone oxidoreductase subunit G: CLJ_B2020.
- D-Ribose 5-phosphate <=> 5-Phospho-alpha-D-ribose 1-diphosphate. ATP + D-Ribose 5-phosphate <=> AMP + 5-Phospho-alpha-D-ribose 1-diphosphate (R01049, EC 2.7.6.1). Catalysed by ribose-phosphate pyrophosphokinase: prsA (CLJ_B3874).
- ADP + Orthophosphate <=> ATP + H2O. ATP + H2O <=> ADP + Orthophosphate (R00086, EC 3.6.1.15). Catalysed by nucleoside-triphosphatase: CLJ_B3148.
- 2-Oxoadipate <=> Glutaryl-CoA. 2-Oxoadipate + CoA + NAD+ <=> Glutaryl-CoA + CO2 + NADH + H+ (R01933, EC 1.2.1.-). Catalysed by dihydrolipoyl dehydrogenase: CLJ_B0772, acoL.
